Cardiolipin Biosynthesis CL(14:0/17:0/23:0/25:0) (PW202093)

Organism: Homo sapiens
Category: Metabolic

Reactions among these elements:
1. Dihydroxyacetone phosphate + NADH => Glycerol 3-phosphate + NAD; catalysed by Glycerol-3-phosphate dehydrogenase [NAD(+)], cytoplasmic (GPD1)
2. Tetradecanoyl-CoA  + Glycerol 3-phosphate => Coenzyme A + LysoPA(14:0/0:0); catalysed by Glycerol-3-phosphate acyltransferase (GPAM), glycerol-3-phosphate acyltransferase

Proteins:
Glycerol-3-phosphate dehydrogenase [NAD(+)], cytoplasmic (GPD1, P21695); 1-Acyl-sn-glycerol-3-phosphate acyltransferase epsilon (AGPAT5, Q9NUQ2); Phosphatidate cytidylyltransferase 2 (CDS2, O95674); CDP-diacylglycerol--glycerol-3-phosphate 3-phosphatidyltransferase, mitochondrial (PGS1, Q32NB8); Phosphatidylglycerophosphatase and protein-tyrosine phosphatase 1 (PTPMT1, Q8WUK0); Glycerol-3-phosphate acyltransferase

Genes in the diagram:
GPAM

Metabolites:
Coenzyme A; Cytidine monophosphate; Cytidine triphosphate; Dihydroxyacetone phosphate; Glycerol 3-phosphate; Heptadecanoyl-CoA; Hydrogen Ion; LysoPA(14:0/0:0); NAD; NADH; PG(16:0/16:0); PGP(14:0/17:0); Phosphate; Pyrophosphate; Tetradecanoyl-CoA ; Water

Summary:
Cardiolipin (CL) is an important component of the inner mitochondrial membrane where it constitutes about 20% of the total lipid composition. It is essential for the optimal function of numerous enzymes that are involved in mitochondrial energy metabolism (Wikipedia). Cardiolipin biosynthesis occurs mainly in the mitochondria, but there also exists an alternative synthesis route for CDP-diacylglycerol that takes place in the endoplasmic reticulum. This second route may supplement this pathway. All membrane-localized enzymes are coloured dark green in the image. First, dihydroxyacetone phosphate (or glycerone phosphate) from glycolysis is used by the cytosolic enzyme glycerol-3-phosphate dehydrogenase [NAD(+)] to synthesize sn-glycerol 3-phosphate. Second, the mitochondrial outer membrane enzyme glycerol-3-phosphate acyltransferase esterifies an acyl-group to the sn-1 position of sn-glycerol 3-phosphate to form 1-acyl-sn-glycerol 3-phosphate (lysophosphatidic acid or LPA). Third, the enzyme 1-acyl-sn-glycerol-3-phosphate acyltransferase converts LPA into phosphatidic acid (PA or 1,2-diacyl-sn-glycerol 3-phosphate) by esterifying an acyl-group to the sn-2 position of the glycerol backbone. PA is then transferred to the inner mitochondrial membrane to continue cardiolipin synthesis. Fourth, magnesium-dependent phosphatidate cytidylyltransferase catalyzes the conversion of PA into CDP-diacylglycerol. Fifth, CDP-diacylglycerol--glycerol-3-phosphate 3-phosphatidyltransferase synthesizes phosphatidylglycerophosphate (PGP). Sixth, phosphatidylglycerophosphatase and protein-tyrosine phosphatase dephosphorylates PGP to form phosphatidylglycerol (PG). Last, cardiolipin synthase catalyzes the synthesis of cardiolipin by transferring a phosphatidyl group from a second CDP-diacylglycerol to PG. It requires a divalent metal cation cofactor.

References:
PMID 16678169, PMID 21173190, PMID 22409430, PMID 18238778, PMID 16460752